One subsystem of AGORA2 Staphylococcus aureus M1578, a genome-scale metabolic model of Staphylococcus aureus M1578, version 2.01: 9 reactions and 14 genes.

1. Acetyl Coenzyme A C-Acetyltransferase, EC 2.3.1.9
   2 Acetyl-CoA <=> Acetoacetyl-CoA + CoA  (cytosol)
   Genes: (UES_RS04975 or UES_RS06615 or UES_RS05575) or (UES_RS05575 or UES_RS06615)
   Rhea 21039; KEGG R00238; MetaNetX MNXR95194

2. anthranilate synthase, EC 4.1.3.27
   chorismate + L-glutamine => anthranilate + L-glutamate + H+ + Pyruvate  (cytosol)
   Genes: 1158506.3.1275_1.peg or 1158506.3.1276_2.peg
   MetaNetX MNXR32743

3. anthranilate phosphoribosyltransferase, EC 2.4.2.18
   anthranilate + 5-Phospho-alpha-D-ribose 1-diphosphate => Diphosphate + N-(5-Phospho-D-ribosyl)anthranilate  (cytosol)
   Genes: 1158506.3.1277_5.peg
   MetaNetX MNXR68365

4. phosphoribosylanthranilate isomerase, EC 5.3.1.24
   N-(5-Phospho-D-ribosyl)anthranilate <=> 1-(2-Carboxyphenylamino)-1-deoxy-D-ribulose 5-phosphate  (cytosol)
   Genes: 1158506.3.1279_6.peg
   MetaNetX MNXR4422

5. indole-3-glycerol-phosphate synthase, EC 4.1.1.48
   1-(2-Carboxyphenylamino)-1-deoxy-D-ribulose 5-phosphate + H+ => C-(3-Indolyl)-glycerol 3-phosphate + CO2 + H2O  (cytosol)
   Genes: 1158506.3.1278_9.peg
   MetaNetX MNXR3091

6. tryptophan synthase (indoleglycerol phosphate), EC 4.2.1.20
   C-(3-Indolyl)-glycerol 3-phosphate + L-serine => Glyceraldehyde 3-phosphate + H2O + L-tryptophan  (cytosol)
   Genes: 1158506.3.1280_11.peg or 1158506.3.1281_10.peg
   MetaNetX MNXR7565

7. (1S,2R)-1-C-(indol-3-yl)glycerol 3-phosphate, EC 4.2.1.20
   C-(3-Indolyl)-glycerol 3-phosphate <=> Glyceraldehyde 3-phosphate + Indole  (cytosol)
   Genes: UES_RS10530 and UES_RS10535
   MetaNetX MNXR9546

8. tryptophan synthase (indole), EC 4.2.1.122, 4.2.1.20
   Indole + L-serine => H2O + L-tryptophan  (cytosol)
   Genes: UES_RS10535 and UES_RS10530

9. anthranilate synthase 2, EC 4.1.3.27
   chorismate + Ammonium => anthranilate + H2O + H+ + Pyruvate  (cytosol)
   Genes: UES_RS10505 and UES_RS10510
   MetaNetX MNXR81688

Genes: UES_RS04975, UES_RS06615, UES_RS05575, 1158506.3.1277_5.peg, 1158506.3.1275_1.peg, 1158506.3.1276_2.peg, UES_RS10505, UES_RS10510, 1158506.3.1278_9.peg, 1158506.3.1279_6.peg, 1158506.3.1280_11.peg, 1158506.3.1281_10.peg, UES_RS10535, UES_RS10530

Subsystem: Tryptophan metabolism